One subsystem of AGORA2 Staphylococcus epidermidis NIHLM057, a genome-scale metabolic model of Staphylococcus epidermidis NIHLM057, version 2.01: 24 reactions and 10 genes.

reaction | equation | compartment | EC | gene rule | PMID
Chorismate pyruvate lyase | chorismate -> 4-hydroxybenzoate + Pyruvate | cytosol | 4.1.3.40 | - | -
Hydroxybenzoate octaprenyltransferase | 4-hydroxybenzoate + all-trans-Octaprenyl diphosphate -> 3-Octaprenyl-4-hydroxybenzoate + Diphosphate | cytosol | 2.5.1.39 | - | -
Octaprenyl-hydroxybenzoate decarboxylase | 3-Octaprenyl-4-hydroxybenzoate + H+ -> 2-Octaprenylphenol + CO2 | cytosol | 4.1.1.- | - | -
2-Octaprenylphenol hydroxylase (anaerobic) | 2-Octaprenylphenol + 2 ATP + 3 H2O + NAD+ -> 2-Octaprenyl-6-hydroxyphenol + 2 ADP + 3 H+ + NADH + 2 phosphate | cytosol | - | - | -
2-octaprenyl-6-hydroxyphenol methylase | 2-Octaprenyl-6-hydroxyphenol + S-Adenosyl-L-methionine -> 2-Octaprenyl-6-methoxyphenol + S-Adenosyl-L-homocysteine + H+ | cytosol | 2.1.1.222, 2.1.1.64 | - | -
2-octaprenyl-6-methoxyphenol hydroxylase (anaerobic) | 2-Octaprenyl-6-methoxyphenol + 2 ATP + 3 H2O + NAD+ -> 2-Octaprenyl-6-methoxy-1,4-benzoquinol + 2 ADP + 3 H+ + NADH + 2 phosphate | cytosol | 1.14.13.- | - | -
2-Octaprenyl-6-methoxy-benzoquinol methylase | 2-Octaprenyl-6-methoxy-1,4-benzoquinol + S-Adenosyl-L-methionine -> 2-Octaprenyl-3-methyl-6-methoxy- 1,4-benzoquinol + S-Adenosyl-L-homocysteine + H+ | cytosol | 2.1.1.201 | - | -
2-Octaprenyl-3-methyl-6-methoxy-1,4-benzoquinol hydroxylase (anaerobic) | 2-Octaprenyl-3-methyl-6-methoxy- 1,4-benzoquinol + 2 ATP + 3 H2O + NAD+ -> 2-Octaprenyl-3-methyl-5-hydroxy-6-methoxy-1,4-benzoquinol + 2 ADP + 3 H+ + NADH + 2 phosphate | cytosol | 1.14.13.- | - | -
3-Dimethylubiquinonol 3-methyltransferase | 2-Octaprenyl-3-methyl-5-hydroxy-6-methoxy-1,4-benzoquinol + S-Adenosyl-L-methionine -> S-Adenosyl-L-homocysteine + H+ + Ubiquinol-8 | cytosol | 2.1.1.64 | - | -
S-adenosylmethione,2-demthylmenaquinone methyltransferase (menaquinone 7) | S-Adenosyl-L-homocysteine + Menaquinol 7 + NADP+ -> 2-Demethylmenaquinone 7 + S-Adenosyl-L-methionine + NADPH | cytosol | - | - | -
1,4-dihydroxy-2-naphthoate polyprenyltransferase | 2-Demethylmenaquinone 7 + CO2 + NADH + Diphosphate -> 1,4-Dihydroxy-2-naphthoate + all-trans-Heptaprenyl diphosphate + NAD+ | cytosol | 2.5.1.74 | - | -
1,4-dihydroxy-2-naphthoate octaprenyltransferase | 1,4-Dihydroxy-2-naphthoate + all-trans-Octaprenyl diphosphate -> 2-Demethylmenaquinone 8 + CO2 + H+ + Diphosphate | cytosol | - | 979205.3.867.peg | -
S-adenosylmethione:2-demthylmenaquinone methyltransferase (menaquinone 8) | 2-Demethylmenaquinone 8 + S-Adenosyl-L-methionine <-> S-Adenosyl-L-homocysteine + H+ + Menaquinone 8 | cytosol | - | 979205.3.1532.peg | -
1,4-dihydroxy-2-naphthoate octaprenyltransferase | 1,4-Dihydroxy-2-naphthoate + H+ + all-trans-Octaprenyl diphosphate -> 2-Demethylmenaquinol 8 + CO2 + Diphosphate | cytosol | 2.5.1.74 | - | -
S-adenosylmethione:2-demthylmenaquinole methyltransferase (menaquinone 8) | 2-Demethylmenaquinol 8 + S-Adenosyl-L-methionine -> S-Adenosyl-L-homocysteine + H+ + Menaquinol 8 | cytosol | 2.1.1.163 | - | -
2 succinyl 6 hydroxy 2 4 cyclohexadiene 1 carboxylate synthase | 2-Oxoglutarate + H+ + Isochorismate <-> 2-Succinyl-6-hydroxy-2,4-cyclohexadiene-1-carboxylate + CO2 + Pyruvate | cytosol | 4.2.99.20, 2.2.1.9 | - | -
O-succinylbenzoate-CoA synthase | 2-Succinyl-6-hydroxy-2,4-cyclohexadiene-1-carboxylate -> H2O + o-Succinylbenzoate | cytosol | 4.2.1.- | 979205.3.1428.peg | -
o-succinylbenzoate-CoA ligase | ATP + CoA + o-Succinylbenzoate -> AMP + Diphosphate + O-Succinylbenzoyl-CoA | cytosol | 6.2.1.26 | 979205.3.1429.peg | -
1,4-dihydroxy-2-naphthoyl-CoA synthase | H+ + O-Succinylbenzoyl-CoA -> 1,4-Dihydroxy-2-naphthoyl-CoA + H2O | cytosol | - | HMPREF9989_RS04475 | -
1,4-dihydroxy-2-naphthoyl-CoA hydrolase | 1,4-Dihydroxy-2-naphthoyl-CoA + H2O -> CoA + 1,4-Dihydroxy-2-naphthoate + H+ | cytosol | - | 979205.3.955.peg | -
naphthoate synthase | O-Succinylbenzoyl-CoA -> CoA + 1,4-Dihydroxy-2-naphthoate | cytosol | 4.1.3.36 | 979205.3.863.peg | -
isochorismate synthase | chorismate <-> Isochorismate | cytosol | 5.4.99.6 | 979205.3.866.peg | -
2-succinyl-5-enolpyruvyl-6-hydroxy-3-cyclohexene-1-carboxylic-acid synthase | 2-Oxoglutarate + H+ + Isochorismate -> 2-Succinyl-5-enolpyruvyl-6-hydroxy-3-cyclohexene-1-carboxylate + CO2 | cytosol | 2.2.1.9 | 979205.3.865.peg | -
2-succinyl-6-hydroxy-2,4-cyclohexadiene-1-carboxylate synthase | 2-Succinyl-5-enolpyruvyl-6-hydroxy-3-cyclohexene-1-carboxylate -> 2-Succinyl-6-hydroxy-2,4-cyclohexadiene-1-carboxylate + Pyruvate | cytosol | 4.2.99.20 | 979205.3.864.peg | -

Subsystem: Ubiquinone and other terpenoid-quinone biosynthesis